One subsystem of The Consensus Genome-Scale Metabolic Model of Yeast (hongzhonglu/digital_cell_course), a genome-scale metabolic model of Saccharomyces cerevisiae S288C: 9 reactions and 7 genes.

1. 4-amino-4-deoxychorismate synthase, EC 2.6.1.85
   chorismate + L-glutamine -> 4-amino-4-deoxychorismate + L-glutamate  (cytoplasm)
   Genes: ABZ1 [YNR033W]

2. 4-aminobenzoate synthase, EC 4.1.3.38
   4-amino-4-deoxychorismate -> 4-aminobenzoate + H+ + pyruvate  (cytoplasm)
   Genes: ABZ2 [YMR289W]

3. dihydrofolate synthase, EC 6.3.2.12
   7,8-dihydropteroate + ATP + L-glutamate -> ADP + dihydrofolic acid + H+ + phosphate  (cytoplasm)
   Genes: FOL3 [YMR113W]
   Evidence: PMID 11731153
   Note: MetaNetX ID curated (PR #220)

4. dihydrofolate reductase, EC 1.5.1.3
   dihydrofolic acid + H+ + NADPH -> NADP(+) + THF  (cytoplasm)
   Genes: DFR1 [YOR236W]

5. dihydroneopterin aldolase, EC 2.5.1.15, 2.7.6.3, 4.1.2.25
   7,8-dihydroneopterin -> 2-amino-6-(hydroxymethyl)-7,8-dihydropteridin-4-ol + glycolaldehyde  (mitochondrion)
   Genes: FOL1 [YNL256W]

6. dihydropteroate synthase, EC 2.5.1.15, 2.7.6.3, 4.1.2.25
   2-amino-6-(hydroxymethyl)-7,8-dihydropteridin-4-ol + 4-aminobenzoate -> 7,8-dihydropteroate + H2O  (mitochondrion)
   Genes: FOL1 [YNL256W]
   Note: MetaNetX ID curated (PR #220)

7. GTP cyclohydrolase I, EC 3.5.4.16
   GTP + H2O -> 7,8-dihydroneopterin 3'-triphosphate + formate + H+  (cytoplasm)
   Genes: FOL2 [YGR267C]

8. dihydroneopterin triphosphate pyrophosphatase
   7,8-dihydroneopterin 3'-triphosphate + H2O -> 7,8-dihydroneopterin 3'-phosphate + diphosphate + H+  (cytoplasm)

9. dihydroneopterin monophosphate dephosphorylase, EC 3.6.-.-
   7,8-dihydroneopterin 3'-phosphate + H2O -> 7,8-dihydroneopterin + phosphate  (cytoplasm)
   Genes: GET3 [YDL100C]
   Note: MetaNetX ID curated (PR #220)

Subsystem: Folate biosynthesis